Pathway: Valine, leucine and isoleucine degradation - Streptococcus agalactiae CNCTC 10/84
KEGG pathway sagn00280
Organism: Streptococcus agalactiae CNCTC 10/84 (Prokaryotes > Bacteria > Bacilli > Streptococcus)
Projected from a reference pathway through KEGG orthologs, so not all of it need apply to this organism.
Class: Metabolism > Amino acid metabolism

[Reactions]
* L-Leucine <=> 4-Methyl-2-oxopentanoate. L-Leucine + 2-Oxoglutarate <=> 4-Methyl-2-oxopentanoate + L-Glutamate (R01090, EC 2.6.1.42). Catalysed by branched-chain amino acid aminotransferase: ilvE (W903_1235).
* Enzyme N6-(dihydrolipoyl)lysine => Enzyme N6-(lipoyl)lysine. Enzyme N6-(dihydrolipoyl)lysine + NAD+ <=> Enzyme N6-(lipoyl)lysine + NADH + H+ (R07618, EC 1.8.1.4). Catalysed by dihydrolipoyl dehydrogenase: lpdA (W903_0972).
* Acetyl-CoA <=> Acetoacetyl-CoA. 2 Acetyl-CoA <=> CoA + Acetoacetyl-CoA (R00238, EC 2.3.1.9). Catalysed by acetyl-CoA C-acetyltransferase: W903_0589.
* Acetyl-CoA + Acetoacetyl-CoA => (S)-3-Hydroxy-3-methylglutaryl-CoA. (S)-3-Hydroxy-3-methylglutaryl-CoA + CoA <=> Acetyl-CoA + H2O + Acetoacetyl-CoA (R01978, EC 2.3.3.10). Catalysed by hydroxymethylglutaryl-CoA synthase: W903_1329.
* L-Valine <=> 3-Methyl-2-oxobutanoic acid. L-Valine + 2-Oxoglutarate <=> 3-Methyl-2-oxobutanoic acid + L-Glutamate (R01214, EC 2.6.1.42). Catalysed by branched-chain amino acid aminotransferase: ilvE.
* L-Isoleucine <=> (S)-3-Methyl-2-oxopentanoic acid. L-Isoleucine + 2-Oxoglutarate <=> (S)-3-Methyl-2-oxopentanoic acid + L-Glutamate (R02199, EC 2.6.1.42). Catalysed by branched-chain amino acid aminotransferase: ilvE.
